Lipopolysaccharide Biosynthesis / Recycling in Pseudomonas aeruginosa PAO1
Subsystem of pair7_40-310GAP (csiro/PLUM), a genome-scale metabolic model of Pseudomonas aeruginosa PAO1. It holds 4 reactions and 4 genes.
The model file names no subsystems; reactions are grouped by the subsystem or pathway that their identifiers have in BiGG, VMH, KEGG or MetaCyc, so a group may be only a fragment of its pathway.

- D-Glycero-D-manno-heptose 1,7-bisphosphate + H2O => D-Glycero-D-manno-heptose 1-phosphate + Phosphate in the cytosol. D-glycero-D-manno-heptose 1,7-bisphosphate phosphatase, encoded by PA0006.
- ATP + D-Glycero-D-manno-heptose 1-phosphate + H+ => ADP-D-glycero-D-manno-heptose + Diphosphate in the cytosol. D-glycero-D-manno-hepose 1-phosphate adenyltransferase (EC 2.7.7.70), encoded by rfaE [PA4996].
- ADP-D-glycero-D-manno-heptose => ADP-L-glycero-D-manno-heptose in the cytosol. ADP-D-glycero-D-manno-heptose epimerase (EC 5.1.3.20), encoded by rfaD [PA3337] or rfaD [PA3337].
- H2O + 3-Deoxy-D-manno-octulosonate 8-phosphate => 3-Deoxy-D-manno-2-octulosonate + Phosphate in the cytosol. 3-deoxy-manno-octulosonate-8-phosphatase (EC 3.1.3.45), encoded by PA4458.

Genes: rfaD, rfaE, PA0006, PA4458